Shewanella_baltica_S15_bc12_testmultiplegenomes (TheMEMOLab/SalmonMicrobialGenomeAtlas_SMGA): Glycine, serine, alanine, and threonine metabolism
Organism: Shewanella baltica
23 reactions and 29 genes.

- ammonioacetone + H2O + O2 -> Hydrogen peroxide + methylglyoxal + Ammonium in the cytosol. Aminoacetone:Oxygen Oxidoreductase (Deaminating) (Flavin-Containing) (EC 1.4.3.21, 1.4.3.4, 1.4.3.6), encoded by Shewanella_baltica_S15_bc12__testmultiplegenomes.RAST.CDS.1326.
- L-aspartate + ATP -> 4-Phospho-L-aspartate + ADP in the cytosol. aspartate kinase, irreversible, encoded by Shewanella_baltica_S15_bc12__testmultiplegenomes.RAST.CDS.1199 or Shewanella_baltica_S15_bc12__testmultiplegenomes.RAST.CDS.3279 or Shewanella_baltica_S15_bc12__testmultiplegenomes.RAST.CDS.4080 or Shewanella_baltica_S15_bc12__testmultiplegenomes.RAST.CDS.646.
- L-Aspartate 4-semialdehyde + NADP+ + phosphate <-> 4-Phospho-L-aspartate + H+ + NADPH in the cytosol. aspartate-semialdehyde dehydrogenase (EC 1.2.1.11), encoded by Shewanella_baltica_S15_bc12__testmultiplegenomes.RAST.CDS.2852.
- Choline + NAD+ -> betaine aldehyde + H+ + NADH in the cytosol. choline dehydrogenase (EC 1.1.1, 1.1.1.1), encoded by Shewanella_baltica_S15_bc12__testmultiplegenomes.RAST.CDS.3218 or (Shewanella_baltica_S15_bc12__testmultiplegenomes.RAST.CDS.2032 or Shewanella_baltica_S15_bc12__testmultiplegenomes.RAST.CDS.3221 or Shewanella_baltica_S15_bc12__testmultiplegenomes.RAST.CDS.2462).
- betaine aldehyde + H2O + NAD+ -> glycine betaine + 2 H+ + NADH in the cytosol. betaine-aldehyde dehydrogenase (EC 1.2.1.8), encoded by Shewanella_baltica_S15_bc12__testmultiplegenomes.RAST.CDS.3219.
- betaine aldehyde + H2O + NADP+ -> glycine betaine + 2 H+ + NADPH in the cytosol. betaine-aldehyde dehydrogenase (EC 1.2.1.8), encoded by Shewanella_baltica_S15_bc12__testmultiplegenomes.RAST.CDS.3219.
- L-homoserine + NAD+ <-> L-Aspartate 4-semialdehyde + H+ + NADH in the cytosol. homoserine dehydrogenase (NADH), encoded by Shewanella_baltica_S15_bc12__testmultiplegenomes.RAST.CDS.3279 or Shewanella_baltica_S15_bc12__testmultiplegenomes.RAST.CDS.4080.
- L-homoserine + NADP+ <-> L-Aspartate 4-semialdehyde + H+ + NADPH in the cytosol. homoserine dehydrogenase (NADPH) (EC 1.1.1.3), encoded by Shewanella_baltica_S15_bc12__testmultiplegenomes.RAST.CDS.3279 or Shewanella_baltica_S15_bc12__testmultiplegenomes.RAST.CDS.4080.
- ATP + L-homoserine -> ADP + H+ + O-phosphonato-L-homoserine(2-) in the cytosol. homoserine kinase (EC 2.7.1.39), encoded by Shewanella_baltica_S15_bc12__testmultiplegenomes.RAST.CDS.3278.
- H2O + O-phosphonato-L-homoserine(2-) -> phosphate + L-threonine in the cytosol. Threonine Synthase (EC 4.2.3.1), encoded by Shewanella_baltica_S15_bc12__testmultiplegenomes.RAST.CDS.3277.
- L-threonine -> Acetaldehyde + Glycine in the cytosol. Threonine aldolase, encoded by Shewanella_baltica_S15_bc12__testmultiplegenomes.RAST.CDS.1373.
- Glycine + H+ + Lipoylprotein -> S-Aminomethyldihydrolipoylprotein + CO2 in the cytosol. glycine-cleavage complex (EC 1.4.4.2), encoded by Shewanella_baltica_S15_bc12__testmultiplegenomes.RAST.CDS.691.
- S-Aminomethyldihydrolipoylprotein + 5,6,7,8-Tetrahydrofolate -> Dihydrolipolprotein + 5,10-Methylenetetrahydrofolate + Ammonium in the cytosol. glycine cleavage complex (EC 2.1.2.10), encoded by Shewanella_baltica_S15_bc12__testmultiplegenomes.RAST.CDS.690 and Shewanella_baltica_S15_bc12__testmultiplegenomes.RAST.CDS.689.
- Dihydrolipolprotein + NAD+ -> H+ + Lipoylprotein + NADH in the cytosol. glycine-cleavage complex (EC 1.8.1.4), encoded by Shewanella_baltica_S15_bc12__testmultiplegenomes.RAST.CDS.425.
- Acetyl-CoA + Glycine <-> L-2-amino-3-oxobutanoic acid + CoA in the cytosol. glycine C-acetyltransferase (EC 2.3.1.29, 2.3.1.37), encoded by Shewanella_baltica_S15_bc12__testmultiplegenomes.RAST.CDS.4679.
- NAD+ + L-threonine -> L-2-amino-3-oxobutanoic acid + H+ + NADH in the cytosol. L-threonine dehydrogenase (EC 1.1.1.103), encoded by Shewanella_baltica_S15_bc12__testmultiplegenomes.RAST.CDS.4680.
- L-threonine -> 2-Oxobutanoate + Ammonium in the cytosol. L-Threonine Deaminase (EC 4.3.1.19), encoded by Shewanella_baltica_S15_bc12__testmultiplegenomes.RAST.CDS.340.
- 3-Phospho-D-glycerate + NAD+ <-> 3-phosphonatooxypyruvate(3-) + H+ + NADH in the cytosol. 3-Phospho-D-glycerateNAD+ 2-oxidoreductase, encoded by Shewanella_baltica_S15_bc12__testmultiplegenomes.RAST.CDS.3456 or Shewanella_baltica_S15_bc12__testmultiplegenomes.RAST.CDS.3687 or Shewanella_baltica_S15_bc12__testmultiplegenomes.RAST.CDS.570.
- 3-phosphonatooxypyruvate(3-) + L-glutamate -> 2-Oxoglutarate + O-Phospho-L-serine in the cytosol. Phosphoserine Transaminase (EC 2.6.1.52), encoded by Shewanella_baltica_S15_bc12__testmultiplegenomes.RAST.CDS.2379.
- H2O + O-Phospho-L-serine -> phosphate + L-serine in the cytosol. Phosphoserine Phosphatase (L-Serine) (EC 3.1.3.3), encoded by Shewanella_baltica_S15_bc12__testmultiplegenomes.RAST.CDS.1096 or Shewanella_baltica_S15_bc12__testmultiplegenomes.RAST.CDS.1606.
- L-serine + 5,6,7,8-Tetrahydrofolate -> Glycine + H2O + 5,10-Methylenetetrahydrofolate in the cytosol. glycine hydroxymethyltransferase, encoded by Shewanella_baltica_S15_bc12__testmultiplegenomes.RAST.CDS.1156.
- Pyruvate + L-serine <-> L-alanine + 3-hydroxypyruvate in the cytosol. serine-pyruvate aminotransferase (EC 2.6.1.51), encoded by Shewanella_baltica_S15_bc12__testmultiplegenomes.RAST.CDS.341.
- L-Allo-threonine -> Acetaldehyde + Glycine in the cytosol. L-allo-Threonine Aldolase, encoded by Shewanella_baltica_S15_bc12__testmultiplegenomes.RAST.CDS.1373.

Genes: Shewanella_baltica_S15_bc12__testmultiplegenomes.RAST.CDS.1326, Shewanella_baltica_S15_bc12__testmultiplegenomes.RAST.CDS.2852, Shewanella_baltica_S15_bc12__testmultiplegenomes.RAST.CDS.1199, Shewanella_baltica_S15_bc12__testmultiplegenomes.RAST.CDS.3279, Shewanella_baltica_S15_bc12__testmultiplegenomes.RAST.CDS.4080, Shewanella_baltica_S15_bc12__testmultiplegenomes.RAST.CDS.646, Shewanella_baltica_S15_bc12__testmultiplegenomes.RAST.CDS.3219, Shewanella_baltica_S15_bc12__testmultiplegenomes.RAST.CDS.3218, Shewanella_baltica_S15_bc12__testmultiplegenomes.RAST.CDS.2032, Shewanella_baltica_S15_bc12__testmultiplegenomes.RAST.CDS.3221, Shewanella_baltica_S15_bc12__testmultiplegenomes.RAST.CDS.2462, Shewanella_baltica_S15_bc12__testmultiplegenomes.RAST.CDS.691, Shewanella_baltica_S15_bc12__testmultiplegenomes.RAST.CDS.690, Shewanella_baltica_S15_bc12__testmultiplegenomes.RAST.CDS.689, Shewanella_baltica_S15_bc12__testmultiplegenomes.RAST.CDS.425, Shewanella_baltica_S15_bc12__testmultiplegenomes.RAST.CDS.1156, Shewanella_baltica_S15_bc12__testmultiplegenomes.RAST.CDS.4679, Shewanella_baltica_S15_bc12__testmultiplegenomes.RAST.CDS.3278, Shewanella_baltica_S15_bc12__testmultiplegenomes.RAST.CDS.3456, Shewanella_baltica_S15_bc12__testmultiplegenomes.RAST.CDS.3687, Shewanella_baltica_S15_bc12__testmultiplegenomes.RAST.CDS.570, Shewanella_baltica_S15_bc12__testmultiplegenomes.RAST.CDS.2379, Shewanella_baltica_S15_bc12__testmultiplegenomes.RAST.CDS.1096, Shewanella_baltica_S15_bc12__testmultiplegenomes.RAST.CDS.1606, Shewanella_baltica_S15_bc12__testmultiplegenomes.RAST.CDS.341, Shewanella_baltica_S15_bc12__testmultiplegenomes.RAST.CDS.1373, Shewanella_baltica_S15_bc12__testmultiplegenomes.RAST.CDS.4680, Shewanella_baltica_S15_bc12__testmultiplegenomes.RAST.CDS.340, Shewanella_baltica_S15_bc12__testmultiplegenomes.RAST.CDS.3277